AGORA2 Campylobacter jejuni subsp jejuni PT14: Fatty acid synthesis
Organism: Campylobacter jejuni subsp jejuni PT14
109 reactions and 8 genes.

reaction | equation | compartment | EC | gene rule | PMID
2-methylpropionyl-ACPmalonyl-[acyl-carrier-protein] C-acyltransferase (decarboxylating) | 2-methylpropionyl-ACP,isobutyryl-ACP + H+ + Malonyl-[acyl-carrier protein] => 4-methyl-3-oxo-pentanoyl-ACP + acyl carrier protein + CO2 | cytosol | 2.3.1.41 | (A911_RS06440 or A911_RS01590) and A911_RS02185 | -
4-methyl-3-oxo-pentanoyl-ACPNADP+ oxidoreductase | 4-methyl-3-oxo-pentanoyl-ACP + H+ + NADPH <=> 4-methyl-3-hydroxy-pentanoyl-ACP + NADP+ | cytosol | 1.1.1.100 | A911_RS03985 or A911_RS02150 | -
acyl-[acyl-carrier-protein] synthetase  (n-C12:0) | acyl carrier protein + ATP + laurate => AMP + Dodecanoyl-ACP (n-C12:0ACP) + Diphosphate | cytosol | 6.2.1.20 | - | -
3-oxoacyl-[acyl-carrier-protein] synthase (n-C14:0) | Dodecanoyl-ACP (n-C12:0ACP) + H+ + Malonyl-[acyl-carrier protein] => 3-Oxotetradecanoyl-[acyl-carrier protein] + acyl carrier protein + CO2 | cytosol | 2.3.1.41 | A911_RS02185 and (A911_RS06440 or A911_RS01590) | -
3-oxoacyl-[acyl-carrier-protein] reductase (n-C14:0) | 3-Oxotetradecanoyl-[acyl-carrier protein] + H+ + NADPH <=> (R)-3-Hydroxytetradecanoyl-[acyl-carrier protein] + NADP+ | cytosol | 1.1.1.100 | (A911_RS03985 or A911_RS02150) or WP_002858551.1 | -
3-hydroxyacyl-[acyl-carrier-protein] dehydratase (n-C14:0) | (R)-3-Hydroxytetradecanoyl-[acyl-carrier protein] => H2O + trans-Tetradec-2-enoyl-[acyl-carrier protein] | cytosol | 4.2.1.59 | - | -
enoyl-[acyl-carrier-protein] reductase (NADH) (n-C14:0) | H+ + NADH + trans-Tetradec-2-enoyl-[acyl-carrier protein] => Myristoyl-ACP (n-C14:0ACP) + NAD+ | cytosol | 1.3.1.9 | A911_RS06915 | -
3-oxoacyl-[acyl-carrier-protein] synthase (n-C16:0) | H+ + Malonyl-[acyl-carrier protein] + Myristoyl-ACP (n-C14:0ACP) => 3-Oxohexadecanoyl-[acyl-carrier protein] + acyl carrier protein + CO2 | cytosol | 2.3.1.41 | (A911_RS06440 or A911_RS01590) and A911_RS02185 | -
3-oxoacyl-[acyl-carrier-protein] reductase (n-C16:0) | 3-Oxohexadecanoyl-[acyl-carrier protein] + H+ + NADPH <=> R-3-hydroxypalmitoyl-[acyl-carrier protein] + NADP+ | cytosol | 1.1.1.100 | (A911_RS02150 or A911_RS03985) or WP_002858551.1 | -
3-methylbutanoyl-ACPmalonyl-[acyl-carrier-protein] C-acyltransferase (decarboxylating) | 3-methylbutanoyl-ACP,isovaleryl-ACP + H+ + Malonyl-[acyl-carrier protein] => 5-methyl-3-oxo-hexanoyl-ACP + acyl carrier protein + CO2 | cytosol | 2.3.1.41 | A911_RS02185 and (A911_RS06440 or A911_RS01590) | -
5-methyl-3-oxo-hexanoyl-ACPNADP+ oxidoreductase | 5-methyl-3-oxo-hexanoyl-ACP + H+ + NADPH <=> 5-methyl-3-hydroxy-hexanoyl-ACP + NADP+ | cytosol | 1.1.1.100 | A911_RS03985 or A911_RS02150 | -
5-methyl-3-hydroxy-hexanoyl-ACP hydro-lyase | 5-methyl-3-hydroxy-hexanoyl-ACP => 5-methyl-trans-hex-2-enoyl-ACP + H2O | cytosol | 4.2.1.59 | - | -
5-methyl-trans-hex-2-enoyl-ACPNAD+ oxidoreductase (A-specific) | 5-methyl-trans-hex-2-enoyl-ACP + H+ + NADH => 5-methyl-hexanoyl-ACP + NAD+ | cytosol | 1.3.1.9 | A911_RS06915 | -
5-methyl-hexanoyl-ACPmalonyl-[acyl-carrier-protein] C-acyltransferase (decarboxylating) | 5-methyl-hexanoyl-ACP + H+ + Malonyl-[acyl-carrier protein] => 7-methyl-3-oxo-octanoyl-ACP + acyl carrier protein + CO2 | cytosol | 2.3.1.41 | A911_RS02185 and (A911_RS01590 or A911_RS06440) | -
7-methyl-3-oxo-octanoyl-ACPNADP+ oxidoreductase | 7-methyl-3-oxo-octanoyl-ACP + H+ + NADPH <=> 7-methyl-3-hydroxy-octanoyl-ACP + NADP+ | cytosol | 1.1.1.100 | A911_RS02150 or A911_RS03985 | -
7-methyl-3-hydroxy-octanoyl-ACP hydro-lyase | 7-methyl-3-hydroxy-octanoyl-ACP => 7-methyl-trans-oct-2-enoyl-ACP + H2O | cytosol | 4.2.1.59 | - | -
7-methyl-trans-oct-2-enoyl-ACPNAD+ oxidoreductase (A-specific) | 7-methyl-trans-oct-2-enoyl-ACP + H+ + NADH => 7-methyl-octanoyl-ACP + NAD+ | cytosol | 1.3.1.9 | A911_RS06915 | -
7-methyl-octanoyl-ACPmalonyl-[acyl-carrier-protein] C-acyltransferase (decarboxylating) | 7-methyl-octanoyl-ACP + H+ + Malonyl-[acyl-carrier protein] => 9-methyl-3-oxo-decanoyl-ACP + acyl carrier protein + CO2 | cytosol | 2.3.1.41 | A911_RS02185 and (A911_RS06440 or A911_RS01590) | -
9-methyl-3-oxo-decanoyl-ACPNADP+ oxidoreductase | 9-methyl-3-oxo-decanoyl-ACP + H+ + NADPH <=> 9-methyl-3-hydroxy-decanoyl-ACP + NADP+ | cytosol | 1.1.1.100 | A911_RS03985 or A911_RS02150 | -
9-methyl-3-hydroxy-decanoyl-ACP hydro-lyase | 9-methyl-3-hydroxy-decanoyl-ACP => 9-methyl-trans-dec-2-enoyl-ACP + H2O | cytosol | 4.2.1.59 | - | -
9-methyl-trans-dec-2-enoyl-ACPNAD+ oxidoreductase (A-specific) | 9-methyl-trans-dec-2-enoyl-ACP + H+ + NADH => 9-methyl-decanoyl-ACP + NAD+ | cytosol | 1.3.1.9 | A911_RS06915 | -
9-methyl-decanoyl-ACPmalonyl-[acyl-carrier-protein] C-acyltransferase (decarboxylating) | 9-methyl-decanoyl-ACP + H+ + Malonyl-[acyl-carrier protein] => 11-methyl-3-oxo-dodecanoyl-ACP + acyl carrier protein + CO2 | cytosol | 2.3.1.41 | A911_RS02185 and (A911_RS01590 or A911_RS06440) | -
11-methyl-3-oxo-dodecanoyl-ACPNADP+ oxidoreductase | 11-methyl-3-oxo-dodecanoyl-ACP + H+ + NADPH <=> 11-methyl-3-hydroxy-dodecanoyl-ACP + NADP+ | cytosol | 1.1.1.100 | A911_RS02150 or A911_RS03985 | -
11-methyl-3-hydroxy-dodecanoyl-ACP hydro-lyase | 11-methyl-3-hydroxy-dodecanoyl-ACP => 11-methyl-trans-dodec-2-enoyl-ACP + H2O | cytosol | 4.2.1.59 | - | -
11-methyl-trans-dodec-2-enoyl-ACPNAD+ oxidoreductase (A-specific) | 11-methyl-trans-dodec-2-enoyl-ACP + H+ + NADH => 11-methyl-dodecanoyl-ACP + NAD+ | cytosol | 1.3.1.9 | A911_RS06915 | -
11-methyl-dodecanoyl-ACPmalonyl-[acyl-carrier-protein] C-acyltransferase (decarboxylating) | 11-methyl-dodecanoyl-ACP + H+ + Malonyl-[acyl-carrier protein] => 13-methyl-3-oxo-tetra-decanoyl-ACP + acyl carrier protein + CO2 | cytosol | 2.3.1.41 | (A911_RS06440 or A911_RS01590) and A911_RS02185 | -
13-methyl-3-oxo-tetra-decanoyl-ACPNADP+ oxidoreductase | 13-methyl-3-oxo-tetra-decanoyl-ACP + H+ + NADPH <=> 13-methyl-3-hydroxy-tetra-decanoyl-ACP + NADP+ | cytosol | 1.1.1.100 | A911_RS02150 or A911_RS03985 | -
13-methyl-3-hydroxy-tetra-decanoyl-ACP hydro-lyase | 13-methyl-3-hydroxy-tetra-decanoyl-ACP => 13-methyl-trans-tetra-dec-2-enoyl-ACP + H2O | cytosol | 4.2.1.59 | - | -
13-methyl-trans-tetra-dec-2-enoyl-ACPNAD+ oxidoreductase (A-specific) | 13-methyl-trans-tetra-dec-2-enoyl-ACP + H+ + NADH => 13-methyl-tetra-decanoyl-ACP + NAD+ | cytosol | 1.3.1.9 | A911_RS06915 | -
13-methyl-tetra-decanoyl-ACPmalonyl-[acyl-carrier-protein] C-acyltransferase (decarboxylating) | 13-methyl-tetra-decanoyl-ACP + H+ + Malonyl-[acyl-carrier protein] => 15-methyl-3-oxo-hexa-decanoyl-ACP + acyl carrier protein + CO2 | cytosol | 2.3.1.41 | (A911_RS01590 or A911_RS06440) and A911_RS02185 | -
15-methyl-3-oxo-hexa-decanoyl-ACPNADP+ oxidoreductase | 15-methyl-3-oxo-hexa-decanoyl-ACP + H+ + NADPH <=> 15-methyl-3-hydroxy-hexa-decanoyl-ACP + NADP+ | cytosol | 1.1.1.100 | A911_RS03985 or A911_RS02150 | -
15-methyl-3-hydroxy-hexa-decanoyl-ACP hydro-lyase | 15-methyl-3-hydroxy-hexa-decanoyl-ACP => 15-methyl-trans-hexa-dec-2-enoyl-ACP + H2O | cytosol | 4.2.1.59 | - | -
15-methyl-trans-hexa-dec-2-enoyl-ACPNAD+ oxidoreductase (A-specific) | 15-methyl-trans-hexa-dec-2-enoyl-ACP + H+ + NADH => 15-methyl-hexa-decanoyl-ACP + NAD+ | cytosol | 1.3.1.9 | A911_RS06915 | -
4-methyl-3-oxo-hexanoyl-ACPmalonyl-[acyl-carrier-protein] C-acyltransferase (decarboxylating) | 2-methylbutanoyl-ACP,2-methylbutyryl-ACP + H+ + Malonyl-[acyl-carrier protein] => 4-methyl-3-oxo-hexanoyl-ACP + acyl carrier protein + CO2 | cytosol | 2.3.1.41 | (A911_RS06440 or A911_RS01590) and A911_RS02185 | -
4-methyl-3-oxo-hexanoyl-ACPNADP+ oxidoreductase | 4-methyl-3-oxo-hexanoyl-ACP + H+ + NADPH <=> 4-methyl-3-hydroxy-hexanoyl-ACP + NADP+ | cytosol | 1.1.1.100 | A911_RS03985 or A911_RS02150 | -
4-methyl-3-hydroxy-hexanoyl-ACP hydro-lyase | 4-methyl-3-hydroxy-hexanoyl-ACP => 4-methyl-trans-hex-2-enoyl-ACP + H2O | cytosol | 4.2.1.59 | - | -
4-methyl-trans-hex-2-enoyl-ACPNAD+ oxidoreductase (A-specific) | 4-methyl-trans-hex-2-enoyl-ACP + H+ + NADH => 4-methyl-hexanoyl-ACP + NAD+ | cytosol | 1.3.1.9 | A911_RS06915 | -
4-methyl-hexanoyl-ACPmalonyl-[acyl-carrier-protein] C-acyltransferase (decarboxylating) | 4-methyl-hexanoyl-ACP + H+ + Malonyl-[acyl-carrier protein] => 6-methyl-3-oxo-octanoyl-ACP + acyl carrier protein + CO2 | cytosol | 2.3.1.41 | A911_RS02185 and (A911_RS01590 or A911_RS06440) | -
6-methyl-3-oxo-octanoyl-ACPNADP+ oxidoreductase | 6-methyl-3-oxo-octanoyl-ACP + H+ + NADPH <=> 6-methyl-3-hydroxy-octanoyl-ACP + NADP+ | cytosol | 1.1.1.100 | A911_RS03985 or A911_RS02150 | -
6-methyl-3-hydroxy-octanoyl-ACP hydro-lyase | 6-methyl-3-hydroxy-octanoyl-ACP => 6-methyl-trans-oct-2-enoyl-ACP + H2O | cytosol | 4.2.1.59 | - | -
6-methyl-trans-oct-2-enoyl-ACPNAD+ oxidoreductase (A-specific) | 6-methyl-trans-oct-2-enoyl-ACP + H+ + NADH => 6-methyl-octanoyl-ACP + NAD+ | cytosol | 1.3.1.9 | A911_RS06915 | -
6-methyl-octanoyl-ACPmalonyl-[acyl-carrier-protein] C-acyltransferase (decarboxylating) | 6-methyl-octanoyl-ACP + H+ + Malonyl-[acyl-carrier protein] => 8-methyl-3-oxo-decanoyl-ACP + acyl carrier protein + CO2 | cytosol | 2.3.1.41 | (A911_RS06440 or A911_RS01590) and A911_RS02185 | -
8-methyl-3-oxo-decanoyl-ACPNADP+ oxidoreductase | 8-methyl-3-oxo-decanoyl-ACP + H+ + NADPH <=> 8-methyl-3-hydroxy-decanoyl-ACP + NADP+ | cytosol | 1.1.1.100 | A911_RS02150 or A911_RS03985 | -
8-methyl-3-hydroxy-decanoyl-ACP hydro-lyase | 8-methyl-3-hydroxy-decanoyl-ACP => 8-methyl-trans-dec-2-enoyl-ACP + H2O | cytosol | 4.2.1.59 | - | -
8-methyl-trans-dec-2-enoyl-ACPNAD+ oxidoreductase (A-specific) | 8-methyl-trans-dec-2-enoyl-ACP + H+ + NADH => 8-methyl-decanoyl-ACP + NAD+ | cytosol | 1.3.1.9 | A911_RS06915 | -
8-methyl-decanoyl-ACPmalonyl-[acyl-carrier-protein] C-acyltransferase (decarboxylating) | 8-methyl-decanoyl-ACP + H+ + Malonyl-[acyl-carrier protein] => 10-methyl-3-oxo-dodecanoyl-ACP + acyl carrier protein + CO2 | cytosol | 2.3.1.41 | A911_RS02185 and (A911_RS06440 or A911_RS01590) | -
10-methyl-3-oxo-dodecanoyl-ACPNADP+ oxidoreductase | 10-methyl-3-oxo-dodecanoyl-ACP + H+ + NADPH <=> 10-methyl-3-hydroxy-dodecanoyl-ACP + NADP+ | cytosol | 1.1.1.100 | A911_RS02150 or A911_RS03985 | -
10-methyl-3-hydroxy-dodecanoyl-ACP hydro-lyase | 10-methyl-3-hydroxy-dodecanoyl-ACP => 10-methyl-trans-dodec-2-enoyl-ACP + H2O | cytosol | 4.2.1.59 | - | -
10-methyl-trans-dodec-2-enoyl-ACPNAD+ oxidoreductase (A-specific) | 10-methyl-trans-dodec-2-enoyl-ACP + H+ + NADH => 10-methyl-dodecanoyl-ACP + NAD+ | cytosol | 1.3.1.9 | A911_RS06915 | -
10-methyl-dodecanoyl-ACPmalonyl-[acyl-carrier-protein] C-acyltransferase (decarboxylating) | 10-methyl-dodecanoyl-ACP + H+ + Malonyl-[acyl-carrier protein] => 12-methyl-3-oxo-tetra-decanoyl-ACP + acyl carrier protein + CO2 | cytosol | 2.3.1.41 | A911_RS02185 and (A911_RS06440 or A911_RS01590) | -
12-methyl-3-oxo-tetra-decanoyl-ACPNADP+ oxidoreductase | 12-methyl-3-oxo-tetra-decanoyl-ACP + H+ + NADPH <=> 12-methyl-3-hydroxy-tetra-decanoyl-ACP + NADP+ | cytosol | 1.1.1.100 | A911_RS02150 or A911_RS03985 | -
12-methyl-3-hydroxy-tetra-decanoyl-ACP hydro-lyase | 12-methyl-3-hydroxy-tetra-decanoyl-ACP => 12-methyl-trans-tetra-dec-2-enoyl-ACP + H2O | cytosol | 4.2.1.59 | - | -
12-methyl-trans-tetra-dec-2-enoyl-ACPNAD+ oxidoreductase (A-specific) | 12-methyl-trans-tetra-dec-2-enoyl-ACP + H+ + NADH => 12-methyl-tetra-decanoyl-ACP + NAD+ | cytosol | 1.3.1.9 | A911_RS06915 | -
12-methyl-tetra-decanoyl-ACPmalonyl-[acyl-carrier-protein] C-acyltransferase (decarboxylating) | 12-methyl-tetra-decanoyl-ACP + H+ + Malonyl-[acyl-carrier protein] => 14-methyl-3-oxo-hexa-decanoyl-ACP + acyl carrier protein + CO2 | cytosol | 2.3.1.41 | A911_RS02185 and (A911_RS06440 or A911_RS01590) | -
14-methyl-3-oxo-hexa-decanoyl-ACPNADP+ oxidoreductase | 14-methyl-3-oxo-hexa-decanoyl-ACP + H+ + NADPH <=> 14-methyl-3-hydroxy-hexa-decanoyl-ACP + NADP+ | cytosol | 1.1.1.100 | A911_RS02150 or A911_RS03985 | -
14-methyl-3-hydroxy-hexa-decanoyl-ACP hydro-lyase | 14-methyl-3-hydroxy-hexa-decanoyl-ACP => 14-methyl-trans-hexa-dec-2-enoyl-ACP + H2O | cytosol | 4.2.1.59 | - | -
14-methyl-trans-hexa-dec-2-enoyl-ACPNAD+ oxidoreductase (A-specific) | 14-methyl-trans-hexa-dec-2-enoyl-ACP + H+ + NADH => 14-methyl-hexa-decanoyl-ACP + NAD+ | cytosol | 1.3.1.9 | A911_RS06915 | -
10-methyl-trans-undec-2-enoyl-ACPNAD+ oxidoreductase (A-specific) | 10-methyl-trans-undec-2-enoyl-ACP + H+ + NADH => 10-methyl-undecanoyl-ACP + NAD+ | cytosol | 1.3.1.9 | A911_RS06915 | -
10-methyl-undecanoyl-ACPmalonyl-[acyl-carrier-protein] C-acyltransferase (decarboxylating) | 10-methyl-undecanoyl-ACP + H+ + Malonyl-[acyl-carrier protein] => 12-methyl-3-oxo-tridecanoyl-ACP + acyl carrier protein + CO2 | cytosol | 2.3.1.41 | (A911_RS06440 or A911_RS01590) and A911_RS02185 | -
12-methyl-3-oxo-tridecanoyl-ACPNADP+ oxidoreductase | 12-methyl-3-oxo-tridecanoyl-ACP + H+ + NADPH <=> 12-methyl-3-hydroxy-tridecanoyl-ACP + NADP+ | cytosol | 1.1.1.100 | A911_RS03985 or A911_RS02150 | -
12-methyl-trans-tridec-2-enoyl-ACPNAD+ oxidoreductase (A-specific) | 12-methyl-trans-tridec-2-enoyl-ACP + H+ + NADH => 12-methyl-tridecanoyl-ACP + NAD+ | cytosol | 1.3.1.9 | A911_RS06915 | -
12-methyl-tridecanoyl-ACPmalonyl-[acyl-carrier-protein] C-acyltransferase (decarboxylating) | 12-methyl-tridecanoyl-ACP + H+ + Malonyl-[acyl-carrier protein] => 14-methyl-3-oxo-pentadecanoyl-ACP + acyl carrier protein + CO2 | cytosol | 2.3.1.41 | A911_RS02185 and (A911_RS06440 or A911_RS01590) | -
14-methyl-3-oxo-pentadecanoyl-ACPNADP+ oxidoreductase | 14-methyl-3-oxo-pentadecanoyl-ACP + H+ + NADPH <=> 14-methyl-3-hydroxy-pentadecanoyl-ACP + NADP+ | cytosol | 1.1.1.100 | A911_RS02150 or A911_RS03985 | -
14-methyl-trans-pentadec-2-enoyl-ACPNAD+ oxidoreductase (A-specific) | 14-methyl-trans-pentadec-2-enoyl-ACP + H+ + NADH => 14-methyl-pentadecanoyl-ACP + NAD+ | cytosol | 1.3.1.9 | A911_RS06915 | -
enoyl-[acyl-carrier-protein] reductase (NADH) (n-C16:0) | H+ + NADH + trans-Hexadec-2-enoyl-[acyl-carrier protein] => NAD+ + Palmitoyl-ACP (n-C16:0ACP) | cytosol | 1.3.1.9 | A911_RS06915 | -
3-oxoacyl-[acyl-carrier-protein] synthase (n-C18:0) | H+ + Malonyl-[acyl-carrier protein] + Palmitoyl-ACP (n-C16:0ACP) => 3-Oxooctadecanoyl-[acyl-carrier protein] + acyl carrier protein + CO2 | cytosol | 2.3.1.41 | A911_RS02185 and (A911_RS06440 or A911_RS01590) | -
3-oxoacyl-[acyl-carrier-protein] reductase (n-C18:0) | 3-Oxooctadecanoyl-[acyl-carrier protein] + H+ + NADPH <=> (R)-3-Hydroxyoctadecanoyl-[acyl-carrier protein] + NADP+ | cytosol | 1.1.1.100 | A911_RS02150 or A911_RS03985 | -
enoyl-[acyl-carrier-protein] reductase (NADH) (n-C18:0) | H+ + NADH + trans-octadec-2-enoyl-[acyl-carrier protein] => NAD+ + Octadecanoyl-ACP (n-C18:0ACP) | cytosol | 1.3.1.9 | A911_RS06915 | -
4-methyl-trans-pent-2-enoyl-ACPNAD+ oxidoreductase (A-specific) | 4-methyl-trans-pent-2-enoyl-ACP + H+ + NADH => 4-methyl-pentanoyl-ACP + NAD+ | cytosol | 1.3.1.9 | A911_RS06915 | -
4-methyl-pentanoyl-ACPmalonyl-[acyl-carrier-protein] C-acyltransferase (decarboxylating) | 4-methyl-pentanoyl-ACP + H+ + Malonyl-[acyl-carrier protein] => 6-methyl-3-oxo-heptanoyl-ACP + acyl carrier protein + CO2 | cytosol | 2.3.1.41 | (A911_RS01590 or A911_RS06440) and A911_RS02185 | -
6-methyl-3-oxo-heptanoyl-ACPNADP+ oxidoreductase | 6-methyl-3-oxo-heptanoyl-ACP + H+ + NADPH <=> 6-methyl-3-hydroxy-heptanoyl-ACP + NADP+ | cytosol | 1.1.1.100 | A911_RS02150 or A911_RS03985 | -
6-methyl-trans-hept-2-enoyl-ACPNAD+ oxidoreductase (A-specific) | 6-methyl-trans-hept-2-enoyl-ACP + H+ + NADH => 6-methyl-heptanoyl-ACP + NAD+ | cytosol | 1.3.1.9 | A911_RS06915 | -
6-methyl-heptanoyl-ACPmalonyl-[acyl-carrier-protein] C-acyltransferase (decarboxylating) | 6-methyl-heptanoyl-ACP + H+ + Malonyl-[acyl-carrier protein] => 8-methyl-3-oxo-nonanoyl-ACP + acyl carrier protein + CO2 | cytosol | 2.3.1.41 | A911_RS02185 and (A911_RS01590 or A911_RS06440) | -
8-methyl-3-oxo-nonanoyl-ACPNADP+ oxidoreductase | 8-methyl-3-oxo-nonanoyl-ACP + H+ + NADPH <=> 8-methyl-3-hydroxy-nonanoyl-ACP + NADP+ | cytosol | 1.1.1.100 | A911_RS03985 or A911_RS02150 | -
8-methyl-trans-non-2-enoyl-ACPNAD+ oxidoreductase (A-specific) | 8-methyl-trans-non-2-enoyl-ACP + H+ + NADH => 8-methyl-nonanoyl-ACP + NAD+ | cytosol | 1.3.1.9 | A911_RS06915 | -
8-methyl-nonanoyl-ACPmalonyl-[acyl-carrier-protein] C-acyltransferase (decarboxylating) | 8-methyl-nonanoyl-ACP + H+ + Malonyl-[acyl-carrier protein] => 10-methyl-3-oxo-undecanoyl-ACP + acyl carrier protein + CO2 | cytosol | 2.3.1.41 | A911_RS02185 and (A911_RS01590 or A911_RS06440) | -
10-methyl-3-oxo-undecanoyl-ACPNADP+ oxidoreductase | 10-methyl-3-oxo-undecanoyl-ACP + H+ + NADPH <=> 10-methyl-3-hydroxy-undecanoyl-ACP + NADP+ | cytosol | 1.1.1.100 | A911_RS02150 or A911_RS03985 | -
Fatty-Acid- Coenzyme A Ligase (Tetradecanoate) | ATP + CoA + tetradecanoate (n-C14:0) => AMP + Diphosphate + Tetradecanoyl-CoA (n-C14:0CoA) | cytosol | 6.2.1.3 | - | -
3-hydroxyacyl-CoA dehydrogenase (acetoacetyl-CoA) | Acetoacetyl-CoA + H+ + NADH <=> (S)-3-hydroxybutanoyl-CoA(4-) + NAD+ | cytosol | 1.1.1.35 | (unknown gene and WP_002891138.1) or WP_002891138.1 | -
3-hydroxyacyl-CoA dehydrogenase (3-oxohexanoyl-CoA) | 3-Oxohexanoyl-CoA + H+ + NADH <=> (S)-3-Hydroxyhexanoyl-CoA + NAD+ | cytosol | 1.1.1.35 | (unknown gene and WP_002891138.1) or WP_002891138.1 | -
3-hydroxyacyl-CoA dehydrogenase (3-oxooctanoyl-CoA) | 3-Oxooctanoyl-CoA + H+ + NADH <=> (S)-3-Hydroxyoctanoyl-CoA + NAD+ | cytosol | 1.1.1.35 | (WP_002891138.1 and unknown gene) or WP_002891138.1 | -
3-hydroxyacyl-CoA dehydrogenase (3-oxodecanoyl-CoA) | 3-Oxodecanoyl-CoA + H+ + NADH <=> (S)-3-Hydroxydecanoyl-CoA + NAD+ | cytosol | 1.1.1.35 | (unknown gene and WP_002891138.1) or WP_002891138.1 | -
3-hydroxyacyl-CoA dehydrogenase (3-oxododecanoyl-CoA) | 3-Oxododecanoyl-CoA + H+ + NADH <=> (S)-3-Hydroxydodecanoyl-CoA + NAD+ | cytosol | 1.1.1.35 | (WP_002891138.1 and unknown gene) or WP_002891138.1 | -
3-hydroxyacyl-CoA dehydrogenase (3-oxotetradecanoyl-CoA) | 3-Oxotetradecanoyl-CoA + H+ + NADH <=> (S)-3-Hydroxytetradecanoyl-CoA + NAD+ | cytosol | 1.1.1.35 | (unknown gene and WP_002891138.1) or WP_002891138.1 | -
3-hydroxyacyl-CoA dehydrogenase (3-oxohexadecanoyl-CoA) | 3-oxopalmitoyl-CoA(4-) + H+ + NADH <=> (S)-3-Hydroxyhexadecanoyl-CoA + NAD+ | cytosol | 1.1.1.35 | (WP_002891138.1 and unknown gene) or WP_002891138.1 | -
3-hydroxyacyl-CoA dehydrogenase (2-Methylacetoacetyl-CoA) | (2S,3S)-3-hydroxy-2-methylbutanoyl-CoA(4-) + NAD+ <=> 2-methylacetoacetyl-CoA(4-) + H+ + NADH | cytosol | 1.1.1.35 | (WP_002891138.1 and unknown gene) or WP_002891138.1 | -
3-hydroxyadipyl-CoA dehydrogenase (NADH) | (3S)-3-Hydroxyadipyl-CoA + NAD+ => H+ + NADH + 3-Oxoadipyl-CoA | cytosol | 1.1.1.35 | (unknown gene and WP_002891138.1) or WP_002891138.1 | -
beta-ketoacyl-ACP synthase | Acetyl-ACP + H+ + Malonyl-[acyl-carrier protein] => acyl carrier protein + Acetoacetyl-ACP + CO2 | cytosol | 2.3.1.41 | A911_RS02185 and (A911_RS06440 or A911_RS01590) | -
3-oxoacyl-[acyl-carrier-protein] reductase (n-C4:0) | Acetoacetyl-ACP + H+ + NADPH <=> (3R)-3-Hydroxyacyl-[acyl-carrier protein] + NADP+ | cytosol | 1.1.1.100 | (A911_RS02150 or A911_RS03985) or WP_002858551.1 | -
3-hydroxyacyl-[acyl-carrier-protein] dehydratase (n-C4:0) | (3R)-3-Hydroxyacyl-[acyl-carrier protein] => But-2-enoyl-[acyl-carrier protein] + H2O | cytosol | 4.2.1.59 | - | -
enoyl-[acyl-carrier-protein] reductase (NADH) (n-C4:0) | But-2-enoyl-[acyl-carrier protein] + H+ + NADH => Butyryl-ACP (n-C4:0ACP) + NAD+ | cytosol | 1.3.1.9 | A911_RS06915 | -
3-oxoacyl-[acyl-carrier-protein] synthase (n-C6:0) | Butyryl-ACP (n-C4:0ACP) + H+ + Malonyl-[acyl-carrier protein] => 3-Oxohexanoyl-[acyl-carrier protein] + acyl carrier protein + CO2 | cytosol | 2.3.1.41 | A911_RS02185 and (A911_RS01590 or A911_RS06440) | -
3-oxoacyl-[acyl-carrier-protein] reductase (n-C6:0) | 3-Oxohexanoyl-[acyl-carrier protein] + H+ + NADPH <=> (R)-3-Hydroxyhexanoyl-[acyl-carrier protein] + NADP+ | cytosol | 1.1.1.100 | (A911_RS02150 or A911_RS03985) or WP_002858551.1 | -
3-hydroxyacyl-[acyl-carrier-protein] dehydratase (n-C6:0) | (R)-3-Hydroxyhexanoyl-[acyl-carrier protein] => H2O + trans-Hex-2-enoyl-[acyl-carrier protein] | cytosol | 4.2.1.59 | - | -
enoyl-[acyl-carrier-protein] reductase (NADH) (n-C6:0) | H+ + NADH + trans-Hex-2-enoyl-[acyl-carrier protein] => Hexanoyl-ACP (n-C6:0ACP) + NAD+ | cytosol | 1.3.1.9 | A911_RS06915 | -
3-oxoacyl-[acyl-carrier-protein] synthase (n-C8:0) | H+ + Hexanoyl-ACP (n-C6:0ACP) + Malonyl-[acyl-carrier protein] => 3-Oxooctanoyl-[acyl-carrier protein] + acyl carrier protein + CO2 | cytosol | 2.3.1.41 | (A911_RS01590 or A911_RS06440) and A911_RS02185 | -
3-oxoacyl-[acyl-carrier-protein] reductase (n-C8:0) | 3-Oxooctanoyl-[acyl-carrier protein] + H+ + NADPH <=> (R)-3-Hydroxyoctanoyl-[acyl-carrier protein] + NADP+ | cytosol | 1.1.1.100 | (A911_RS03985 or A911_RS02150) or WP_002858551.1 | -
3-hydroxyacyl-[acyl-carrier-protein] dehydratase (n-C8:0) | (R)-3-Hydroxyoctanoyl-[acyl-carrier protein] => H2O + trans-Oct-2-enoyl-[acyl-carrier protein] | cytosol | 4.2.1.59 | - | -
enoyl-[acyl-carrier-protein] reductase (NADH) (n-C8:0) | H+ + NADH + trans-Oct-2-enoyl-[acyl-carrier protein] => NAD+ + Octanoyl-ACP (n-C8:0ACP) | cytosol | 1.3.1.9 | A911_RS06915 | -
3-oxoacyl-[acyl-carrier-protein] synthase (n-C10:0) | H+ + Malonyl-[acyl-carrier protein] + Octanoyl-ACP (n-C8:0ACP) => 3-Oxodecanoyl-[acyl-carrier protein] + acyl carrier protein + CO2 | cytosol | 2.3.1.41 | (A911_RS01590 or A911_RS06440) and A911_RS02185 | -
3-oxoacyl-[acyl-carrier-protein] reductase (n-C10:0) | 3-Oxodecanoyl-[acyl-carrier protein] + H+ + NADPH <=> (R)-3-Hydroxydecanoyl-[acyl-carrier protein] + NADP+ | cytosol | 1.1.1.100 | (A911_RS02150 or A911_RS03985) or WP_002858551.1 | -
3-hydroxyacyl-[acyl-carrier-protein] dehydratase (n-C10:0) | (R)-3-Hydroxydecanoyl-[acyl-carrier protein] => H2O + trans-Dec-2-enoyl-[acyl-carrier protein] | cytosol | 4.2.1.59 | - | -
enoyl-[acyl-carrier-protein] reductase (NADH) (n-C10:0) | H+ + NADH + trans-Dec-2-enoyl-[acyl-carrier protein] => Decanoyl-ACP (n-C10:0ACP) + NAD+ | cytosol | 1.3.1.9 | A911_RS06915 | -
3-oxoacyl-[acyl-carrier-protein] synthase (n-C12:0) | Decanoyl-ACP (n-C10:0ACP) + H+ + Malonyl-[acyl-carrier protein] => 3-Oxododecanoyl-[acyl-carrier protein] + acyl carrier protein + CO2 | cytosol | 2.3.1.41 | A911_RS02185 and (A911_RS01590 or A911_RS06440) | -
3-oxoacyl-[acyl-carrier-protein] reductase (n-C12:0) | 3-Oxododecanoyl-[acyl-carrier protein] + H+ + NADPH <=> (R)-3-Hydroxydodecanoyl-[acyl-carrier protein] + NADP+ | cytosol | 1.1.1.100 | (A911_RS03985 or A911_RS02150) or WP_002858551.1 | -
3-hydroxyacyl-[acyl-carrier-protein] dehydratase (n-C12:0) | (R)-3-Hydroxydodecanoyl-[acyl-carrier protein] => H2O + trans-Dodec-2-enoyl-[acyl-carrier protein] | cytosol | 4.2.1.59 | - | -
enoyl-[acyl-carrier-protein] reductase (NADH) (n-C12:0) | H+ + NADH + trans-Dodec-2-enoyl-[acyl-carrier protein] => Dodecanoyl-ACP (n-C12:0ACP) + NAD+ | cytosol | 1.3.1.9 | A911_RS06915 | -
Fatty acid biosynthesis (n-C18:0) | Acetoacetyl-ACP + 23 H+ + 7 Malonyl-[acyl-carrier protein] + 16 NADPH => 7 acyl carrier protein + 7 CO2 + 8 H2O + 16 NADP+ + Octadecanoyl-ACP (n-C18:0ACP) | cytosol | - | - | -
Fatty Acid Synthase Polyunsaturated Fatty Acid Biosynthesis | 3-Oxostearoyl-ACP + H+ + NADPH => 3-Hydroxystearoyl-ACP + NADP+ | cytosol | 2.3.1.85 | WP_002858551.1 | -